A KEGG organism pathway
Organism: Halomonas sp. NyZ770 (Prokaryotes > Bacteria > other Gammaproteobacteria > Halomonas)
Genes are placed on KEGG's reference pathway by orthology. The organism may not use every step.
Only part of this genome's gene assignments is listed here.

Reactions
  2-[(2-Aminoethylcarbamoyl)methyl]-2-hydroxybutanedioate => 2-[(L-Alanin-3-ylcarbamoyl)methyl]-3-(2-aminoethylcarbamoyl)-2-hydroxypropanoate. ATP + 2-[(2-Aminoethylcarbamoyl)methyl]-2-hydroxybutanedioate + L-2,3-Diaminopropanoate <=> AMP + Diphosphate + 2-[(L-Alanin-3-ylcarbamoyl)methyl]-3-(2-aminoethylcarbamoyl)-2-hydroxypropanoate (R12311, EC 6.3.2.55). Catalysed by 2-[(L-alanin-3-ylcarbamoyl)methyl]-3-(2-aminoethylcarbamoyl)-2-hydroxypropanoate/diaminobutyryl-citryl-ethanolamine synthase: LG409_04480.
  Links L-Aspartate 4-semialdehyde and L-2,4-Diaminobutanoate. L-Glutamate + L-Aspartate 4-semialdehyde <=> 2-Oxoglutarate + L-2,4-Diaminobutanoate (R06977, EC 2.6.1.76). Catalysed by diaminobutyrate-2-oxoglutarate transaminase: ectB (LG409_08840).

This pathway is Biosynthesis of various siderophores - Halomonas sp. NyZ770.
KEGG pathway hany00975
Class: Metabolism > Biosynthesis of other secondary metabolites

Modules complete in this genome
  Achromobactin biosynthesis, serine + citrate => achromobactin (M01058)
